One subsystem of Gut microbiome atlas model msp_0801, a genome-scale metabolic model of Sutterella parvirubra (metagenomic species pangenome msp_0801): 14 reactions.
The model file names no subsystems; reactions are grouped by the subsystem or pathway that their identifiers have in BiGG, VMH, KEGG or MetaCyc, so a group may be only a fragment of its pathway.

reaction | equation | compartment | EC | gene rule | PMID
GTP 7,8-8,9-dihydrolase | H2O + GTP => Formamidopyrimidine nucleoside triphosphate | cytosol | 3.5.4.16 | - | -
Formamidopyrimidine nucleoside triphosphate 7,8-8,9-dihydrolase | H2O + Formamidopyrimidine nucleoside triphosphate <=> Formate + H+ + 2,5-Diaminopyrimidine nucleoside triphosphate | cytosol | 3.5.4.16 | - | -
GTP 7,8-8,9-dihydrolase | 2,5-Diaminopyrimidine nucleoside triphosphate <=> 2,5-Diamino-6-(5'-triphosphoryl-3',4'-trihydroxy-2'-oxopentyl)- amino-4-oxopyrimidine | cytosol | 3.5.4.16, 6.-.-.- | - | -
2-Amino-4-hydroxy-6-(erythro-1,2,3-trihydroxypropyl) | 2,5-Diamino-6-(5'-triphosphoryl-3',4'-trihydroxy-2'-oxopentyl)- amino-4-oxopyrimidine => H2O + 7,8-Dihydroneopterin 3'-triphosphate | cytosol | 3.5.4.16 | - | -
2-Amino-4-hydroxy-6-(erythro-1,2,3-trihydroxypropyl) | 7,8-Dihydroneopterin 3'-triphosphate <=> H+ + Triphosphate + 6-Pyruvoyltetrahydropterin | cytosol | 4.2.3.12 | - | -
2-Amino-4-hydroxy-6-(erythro-1,2,3-trihydroxypropyl) | 3 H2O + 7,8-Dihydroneopterin 3'-triphosphate => 3 Phosphate + 3 H+ + Dihydroneopterin | cytosol | 3.1.3.1 | - | -
2-Amino-4-hydroxy-6-(D-erythro-1,2,3-trihydroxypropyl)-7,8- | Dihydroneopterin <=> Glycolaldehyde + 6-hydroxymethyl dihydropterin | cytosol | 4.1.2.25 | - | -
2-Amino-4-hydroxy-6-hydroxymethyl-7,8-dihydropteridine:4- | ABEE + 6-hydroxymethyl dihydropterin => H2O + Dihydropteroate | cytosol | 2.5.1.15 | - | -
7,8-dihydropteroate:L-glutamate ligase (ADP-forming) | ATP + L-Glutamate + Dihydropteroate => ADP + Phosphate + H+ + Dihydrofolate | cytosol | 6.3.2.12, 6.3.2.17 | - | -
ATP:2-amino-4-hydroxy-6-hydroxymethyl-7,8-dihydropteridine | ATP + 6-hydroxymethyl dihydropterin => AMP + 2-Amino-4-hydroxy-6-hydroxymethyl-7-8-dihydropteridinediphosphate | cytosol | 2.7.6.3 | - | -
2-Amino-4-hydroxy-6-hydroxymethyl-7,8-dihydropteridine- | ABEE + 2-Amino-4-hydroxy-6-hydroxymethyl-7-8-dihydropteridinediphosphate => PPi + Dihydropteroate | cytosol | 2.5.1.15 | - | -
Tetrahydrofolate:L-glutamate gamma-ligase (ADP-forming) | ATP + L-Glutamate + Tetrahydrofolate => ADP + Phosphate + H+ + THF-L-glutamate | cytosol | 6.3.2.17 | - | -
NADH:6,7-dihydropteridine oxidoreductase | NADH + H+ + Dihydrobiopterin => NAD + Tetrahydrobiopterin | cytosol | 1.5.1.34 | - | -
NADPH:6,7-dihydropteridine oxidoreductase | NADPH + H+ + Dihydrobiopterin => NADP + Tetrahydrobiopterin | cytosol | 1.5.1.34 | - | -

Subsystem: Folate biosynthesis